# Metabolic pathways - Klebsiella pneumoniae subsp. pneumoniae KPNIH30 (part 8 of 11)
KEGG pathway kpw01100
Organism: Klebsiella pneumoniae subsp. pneumoniae KPNIH30 (Prokaryotes > Bacteria > Enterobacteria > Klebsiella)
Genes are placed on KEGG's reference pathway by orthology. The organism may not use every step.

Further reactions:
Sulfoacetaldehyde <=> 2-Hydroxyethanesulfonate. Sulfoacetaldehyde + NADPH + H+ <=> 2-Hydroxyethanesulfonate + NADP+ (R02600, EC 1.1.1.313). Catalysed by sulfoacetaldehyde reductase: KPNIH30_07240.
Pyruvate <=> (R)-Lactate. (R)-Lactate + Quinone <=> Pyruvate + Hydroquinone (R11591, EC 1.1.5.12). Catalysed by D-lactate dehydrogenase (quinone): KPNIH30_18355.
Mercaptopyruvate <=> L-Cysteine. L-Cysteine + 2-Oxoglutarate <=> Mercaptopyruvate + Glutamate (R00896, EC 2.6.1.1). Catalysed by aspartate aminotransferase: KPNIH30_09445.
Methylglyoxal <=> Hydroxyacetone. Methylglyoxal + NADPH + H+ <=> Hydroxyacetone + NADP+ (R02528, EC 1.1.1.-). Catalysed by NADP-dependent alcohol dehydrogenase: KPNIH30_22955.
Methylglyoxal <=> Hydroxyacetone. Methylglyoxal + NADH + H+ <=> Hydroxyacetone + NAD+ (R10718, EC 1.1.1.-). Catalysed by methylglyoxal reductase: KPNIH30_10935.
Phosphoenolpyruvate <=> Pyruvate. Nucleoside triphosphate + Pyruvate <=> NDP + Phosphoenolpyruvate (R02320, EC 2.7.1.40). Catalysed by pyruvate kinase: KPNIH30_15870, KPNIH30_17165.
Oxaloacetate <=> L-Aspartate. L-Aspartate + H2O + Oxygen <=> Oxaloacetate + Ammonia + Hydrogen peroxide (R00357, EC 1.4.3.16). Catalysed by L-aspartate oxidase: KPNIH30_20060.
Oxaloacetate <=> Pyruvate. Oxaloacetate + 2 Sodium cation <=> Pyruvate + CO2 + 2 Sodium cation (R12212, EC 7.2.4.2). Catalysed by oxaloacetate decarboxylase (Na+ extruding) subunit alpha: KPNIH30_03970; oxaloacetate decarboxylase (Na+ extruding) subunit gamma: KPNIH30_03975; carboxybiotin decarboxylase: KPNIH30_03965.
L-Threonine <=> L-Threonine O-3-phosphate. L-Threonine + ATP <=> L-Threonine O-3-phosphate + ADP (R06531, EC 2.7.1.177). Catalysed by L-threonine kinase: KPNIH30_21560.
L-Threonine O-3-phosphate <=> D-1-Aminopropan-2-ol O-phosphate. L-Threonine O-3-phosphate <=> D-1-Aminopropan-2-ol O-phosphate + CO2 (R06530, EC 4.1.1.81). Catalysed by threonine-phosphate decarboxylase: KPNIH30_21565.
2-Oxoglutarate <=> Succinyl-CoA. 2-Oxoglutarate + CoA + NAD+ <=> Succinyl-CoA + CO2 + NADH + H+ (R08549, EC 1.2.1.105). Catalysed by 2-oxoglutarate dehydrogenase E1 component: KPNIH30_08070; dihydrolipoyl dehydrogenase: KPNIH30_04455; 2-oxoglutarate dehydrogenase E2 component (dihydrolipoamide succinyltransferase): KPNIH30_08075.
D-Glutamate <=> D-Glutamine. D-Glutamine + H2O <=> D-Glutamate + Ammonia (R01579, EC 3.5.1.2). Catalysed by glutaminase: KPNIH30_13265.
L-Glutamine <=> D-Glutamine (R00579, EC 5.1.1.10). Catalysed by amino-acid racemase: KPNIH30_21725.
Succinate semialdehyde <=> 2,4-Dihydroxyhept-2-enedioate. Succinate semialdehyde + Pyruvate <=> 2,4-Dihydroxyhept-2-enedioate (R01647, EC 4.1.2.52). Catalysed by 4-hydroxy-2-oxoheptanedioate aldolase: KPNIH30_03390.
2-Hydroxy-2,4-pentadienoate <=> 2-Hydroxy-6-oxonona-2,4-diene-1,9-dioate. 2-Hydroxy-2,4-pentadienoate + Succinate <=> 2-Hydroxy-6-oxonona-2,4-diene-1,9-dioate + H2O (R02603, EC 3.7.1.14). Catalysed by 2-hydroxy-6-oxonona-2,4-dienedioate hydrolase: KPNIH30_15795.
2-Methylprop-2-enoyl-CoA <=> (S)-3-Hydroxyisobutyryl-CoA. 2-Methylprop-2-enoyl-CoA + H2O <=> (S)-3-Hydroxyisobutyryl-CoA (R04224, EC 4.2.1.17). Catalysed by enoyl-CoA hydratase: KPNIH30_12340; 3-hydroxyacyl-CoA dehydrogenase / enoyl-CoA hydratase / 3-hydroxybutyryl-CoA epimerase: fadJ; 3-hydroxyacyl-CoA dehydrogenase / enoyl-CoA hydratase / 3-hydroxybutyryl-CoA epimerase / enoyl-CoA isomerase: fadB.
(S)-3-Hydroxyisobutyrate <=> (S)-Methylmalonate semialdehyde. (S)-3-Hydroxyisobutyrate + NAD+ <=> (S)-Methylmalonate semialdehyde + NADH + H+ (R05066, EC 1.1.1.31). Catalysed by 3-hydroxyisobutyrate dehydrogenase: KPNIH30_13550.
(S)-Methylmalonate semialdehyde <=> L-3-Aminoisobutanoate. L-3-Aminoisobutanoate + 2-Oxoglutarate <=> (S)-Methylmalonate semialdehyde + L-Glutamate (R04188, EC 2.6.1.22). Catalysed by 4-aminobutyrate aminotransferase / (S)-3-amino-2-methylpropionate transaminase / 5-aminovalerate transaminase: KPNIH30_05180.
(9Z,12Z,15Z)-Octadecatrienoic acid <=> Phosphatidylcholine. Phosphatidylcholine + H2O <=> 1-Acyl-sn-glycero-3-phosphocholine + (9Z,12Z,15Z)-Octadecatrienoic acid (R07859, EC 3.1.1.4). Catalysed by phospholipase A1/A2: KPNIH30_00885.
(9Z,12Z,15Z)-Octadecatrienoic acid <=> Phosphatidylcholine. Phosphatidylcholine + H2O <=> 2-Acyl-sn-glycero-3-phosphocholine + (9Z,12Z,15Z)-Octadecatrienoic acid (R07860, EC 3.1.1.32). Catalysed by phospholipase A1/A2: KPNIH30_00885.
D-Phenylalanine <=> Phenylpyruvate. D-Phenylalanine + H2O + Quinone <=> Phenylpyruvate + Ammonia + Hydroquinone (R01374, EC 1.4.5.1). Catalysed by D-amino-acid dehydrogenase: KPNIH30_16090, KPNIH30_16830.
Phenylacetic acid <=> Phenylacetaldehyde. Phenylacetaldehyde + NAD+ + H2O <=> Phenylacetic acid + NADH + H+ (R02536, EC 1.2.1.39). Catalysed by phenylacetaldehyde dehydrogenase: KPNIH30_06985, KPNIH30_12290.
L-Phenylalanine <=> N-Acetyl-L-phenylalanine. Acetyl-CoA + L-Phenylalanine <=> CoA + N-Acetyl-L-phenylalanine (R00693, EC 2.3.1.53). Catalysed by L-phenylalanine/L-methionine N-acetyltransferase: KPNIH30_25010.
L-Phenylalanine <=> 2-Phenylacetamide. L-Phenylalanine + Oxygen <=> 2-Phenylacetamide + CO2 (R00698, EC 1.11.1.21). Catalysed by catalase-peroxidase: KPNIH30_14290.
4-Hydroxyphenylacetaldehyde <=> 4-Hydroxyphenylacetate. 4-Hydroxyphenylacetaldehyde + NAD+ + H2O <=> 4-Hydroxyphenylacetate + NADH + H+ (R02695, EC 1.2.1.39). Catalysed by phenylacetaldehyde dehydrogenase: KPNIH30_06985, KPNIH30_12290.
4-Hydroxyphenylacetate <=> 3,4-Dihydroxyphenylacetate. 4-Hydroxyphenylacetate + Oxygen + NADH + H+ <=> 3,4-Dihydroxyphenylacetate + NAD+ + H2O (R02698, EC 1.14.14.9). Catalysed by 4-hydroxyphenylacetate 3-monooxygenase: KPNIH30_03375; flavin reductase (NADH): hpaC.
Mandelonitrile <=> Prunasin. Prunasin + H2O <=> Mandelonitrile + D-Glucose (R02558, EC 3.2.1.21). Catalysed by beta-glucosidase: KPNIH30_18350.
Prunasin <=> Amygdalin. Prunasin + D-Glucose <=> Amygdalin + H2O (R02985, EC 3.2.1.21). Catalysed by beta-glucosidase: KPNIH30_18350.
Quercetin <=> Isoquercitrin. Isoquercitrin + H2O <=> Quercetin + beta-D-Glucose (R13065, EC 3.2.1.21). Catalysed by beta-glucosidase: KPNIH30_18350.
4-Coumaryl alcohol <=> p-Hydroxyphenyl lignin (R04007, EC 1.11.1.21). Catalysed by catalase-peroxidase: KPNIH30_14290.
Coniferyl alcohol <=> Guaiacyl lignin (R02596, EC 1.11.1.21). Catalysed by catalase-peroxidase: KPNIH30_14290.
Sinapyl alcohol <=> Syringyl lignin (R03919, EC 1.11.1.21). Catalysed by catalase-peroxidase: KPNIH30_14290.
Itaconate <=> Itaconyl-CoA. ATP + Itaconate + CoA <=> ADP + Orthophosphate + Itaconyl-CoA (R02404, EC 6.2.1.5). Catalysed by succinyl-CoA synthetase alpha subunit: KPNIH30_08085; succinyl-CoA synthetase beta subunit: sucC.
Glycerone phosphate <=> Methylglyoxal. Glycerone phosphate <=> Methylglyoxal + Orthophosphate (R01016, EC 4.2.3.3). Catalysed by methylglyoxal synthase: mgsA (KPNIH30_09615).
2-Deoxy-5-keto-D-gluconic acid 6-phosphate <=> 2-Deoxy-5-keto-D-gluconic acid. 2-Deoxy-5-keto-D-gluconic acid + ATP <=> 2-Deoxy-5-keto-D-gluconic acid 6-phosphate + ADP (R05661, EC 2.7.1.92). Catalysed by 5-dehydro-2-deoxygluconokinase: KPNIH30_02855.
D-Ribulose 5-phosphate <=> D-Ribulose. ATP + D-Ribulose <=> ADP + D-Ribulose 5-phosphate (R01526, EC 2.7.1.16, 2.7.1.47). Catalysed by L-ribulokinase: KPNIH30_04140; D-ribulokinase: KPNIH30_18235.
D-Ribulose <=> Ribitol. Ribitol + NAD+ <=> D-Ribulose + NADH + H+ (R01895, EC 1.1.1.56). Catalysed by ribitol 2-dehydrogenase: KPNIH30_18230.
GTP <=> GMP. GTP + H2O <=> GMP + Diphosphate (R00426, EC 3.6.1.9). Catalysed by nucleoside triphosphate diphosphatase: mazG.
GTP <=> Guanosine 3'-diphosphate 5'-triphosphate. ATP + GTP <=> AMP + Guanosine 3'-diphosphate 5'-triphosphate (R00429, EC 2.7.6.5). Catalysed by GTP pyrophosphokinase: relA (KPNIH30_21125); GTP diphosphokinase / guanosine-3',5'-bis(diphosphate) 3'-diphosphatase: KPNIH30_26020.
Guanosine 3'-diphosphate 5'-triphosphate <=> Guanosine 3',5'-bis(diphosphate). Guanosine 3'-diphosphate 5'-triphosphate + H2O <=> Guanosine 3',5'-bis(diphosphate) + Orthophosphate (R03409, EC 3.6.1.11, 3.6.1.40). Catalysed by exopolyphosphatase / guanosine-5'-triphosphate,3'-diphosphate pyrophosphatase: KPNIH30_00690, KPNIH30_19705.
Guanosine 3',5'-bis(diphosphate) <=> GDP. Guanosine 3',5'-bis(diphosphate) + H2O <=> GDP + Diphosphate (R00336, EC 3.1.7.2). Catalysed by GTP diphosphokinase / guanosine-3',5'-bis(diphosphate) 3'-diphosphatase: KPNIH30_26020.
GDP <=> GTP. GTP + Pyruvate <=> GDP + Phosphoenolpyruvate (R00430, EC 2.7.1.40). Catalysed by pyruvate kinase: KPNIH30_15870, KPNIH30_17165.
GTP <=> 3',5'-Cyclic GMP. GTP <=> 3',5'-Cyclic GMP + Diphosphate (R00434, EC 4.6.1.1). Catalysed by adenylate cyclase, class 1: cyaA (KPNIH30_00825).
GMP <=> Guanosine. ATP + Guanosine <=> ADP + GMP (R01228, EC 2.7.1.73). Catalysed by inosine kinase: KPNIH30_06180.
Guanine <=> GMP. GMP + Diphosphate <=> Guanine + 5-Phospho-alpha-D-ribose 1-diphosphate (R01229, EC 2.4.2.22, 2.4.2.8). Catalysed by hypoxanthine phosphoribosyltransferase: KPNIH30_04545; xanthine phosphoribosyltransferase: KPNIH30_05155.
Xanthine <=> Xanthosine 5'-phosphate. Xanthosine 5'-phosphate + Diphosphate <=> Xanthine + 5-Phospho-alpha-D-ribose 1-diphosphate (R02142, EC 2.4.2.22, 2.4.2.8). Catalysed by hypoxanthine phosphoribosyltransferase: KPNIH30_04545; xanthine phosphoribosyltransferase: KPNIH30_05155.
Xanthosine 5'-phosphate <=> Xanthosine. Xanthosine 5'-phosphate + H2O <=> Xanthosine + Orthophosphate (R02719, EC 3.1.3.5). Catalysed by 5'-nucleotidase: KPNIH30_07870; 5'/3'-nucleotidase: surE; 5'-nucleotidase / UDP-sugar diphosphatase: ushA.
Xanthosine <=> Xanthine. Xanthosine + Orthophosphate <=> Xanthine + alpha-D-Ribose 1-phosphate (R02297, EC 2.4.2.1). Catalysed by purine-nucleoside phosphorylase: deoD; purine/pyrimidine-nucleoside phosphorylase: KPNIH30_05545.
dGTP <=> dGMP. dGTP + H2O <=> dGMP + Diphosphate (R01855, EC 3.6.1.-). Catalysed by XTP/dITP diphosphohydrolase: KPNIH30_22450.
dGTP <=> Deoxyguanosine. dGTP + H2O <=> Deoxyguanosine + Triphosphate (R01856, EC 3.1.5.1). Catalysed by dGTPase: dgt (KPNIH30_04775).
Deoxyguanosine <=> dGMP. dGMP + H2O <=> Deoxyguanosine + Orthophosphate (R01968, EC 3.1.3.5, 3.1.3.89). Catalysed by 5'-nucleotidase: KPNIH30_07870; 5'/3'-nucleotidase: surE; 5'-deoxynucleotidase: KPNIH30_18935; 5'-nucleotidase / UDP-sugar diphosphatase: ushA.
Deoxyguanosine <=> Guanine. Deoxyguanosine + Orthophosphate <=> Guanine + 2-Deoxy-D-ribose 1-phosphate (R01969, EC 2.4.2.1). Catalysed by purine-nucleoside phosphorylase: deoD.
GTP <=> dGTP. GTP + Formate <=> dGTP + CO2 + H2O (R11633, EC 1.1.98.6). Catalysed by ribonucleoside-triphosphate reductase (formate): KPNIH30_02660.
Dihydrofolate <=> Folate. Dihydrofolate + NAD+ <=> Folate + NADH + H+ (R02235, EC 1.5.1.3). Catalysed by dihydrofolate reductase: folA; dihydrofolate reductase (trimethoprim resistance protein): KPNIH30_26920.
Folate <=> Tetrahydrofolate. Tetrahydrofolate + 2 NAD+ <=> Folate + 2 NADH + 2 H+ (R00937, EC 1.5.1.3). Catalysed by dihydrofolate reductase: folA; dihydrofolate reductase (trimethoprim resistance protein): KPNIH30_26920.
Tetrahydrofolate <=> 10-Formyltetrahydrofolate. 10-Formyltetrahydrofolate + H2O <=> Formate + Tetrahydrofolate (R00944, EC 3.5.1.10). Catalysed by formyltetrahydrofolate deformylase: KPNIH30_16280.
Folinic acid <=> 5,10-Methenyltetrahydrofolate. ATP + Folinic acid + H+ <=> ADP + Orthophosphate + 5,10-Methenyltetrahydrofolate (R02301, EC 6.3.3.2). Catalysed by 5-formyltetrahydrofolate cyclo-ligase: KPNIH30_22215.
Tetrahydrofolate <=> 10-Formyltetrahydrofolate. L-Methionyl-tRNA + 10-Formyltetrahydrofolate <=> Tetrahydrofolate + N-Formylmethionyl-tRNA (R03940, EC 2.1.2.9). Catalysed by methionyl-tRNA formyltransferase: fmt (KPNIH30_24395).
Tetrahydrofolate <=> 5,10-Methenyltetrahydrofolate. 5'-Phosphoribosylglycinamide + 5,10-Methenyltetrahydrofolate + H2O <=> 5'-Phosphoribosyl-N-formylglycinamide + Tetrahydrofolate (R04326, EC 2.1.2.2). Catalysed by phosphoribosylglycinamide formyltransferase 1: purN.
Folate <=> Tetrahydrofolate. Tetrahydrofolate + 2 NADP+ <=> Folate + 2 NADPH + 2 H+ (R00940, EC 1.5.1.3). Catalysed by dihydrofolate reductase: folA; dihydrofolate reductase (trimethoprim resistance protein): KPNIH30_26920.
Dihydrofolate <=> Folate. Dihydrofolate + NADP+ <=> Folate + NADPH + H+ (R02236, EC 1.5.1.3). Catalysed by dihydrofolate reductase: folA; dihydrofolate reductase (trimethoprim resistance protein): KPNIH30_26920.
Thiosulfate <=> Sulfite. Thiosulfate + Cyanide ion <=> Sulfite + Thiocyanate (R01931, EC 2.8.1.1). Catalysed by thiosulfate/3-mercaptopyruvate sulfurtransferase: sseA; thiosulfate sulfurtransferase: glpE (KPNIH30_24925).
P1,P4-Bis(5'-adenosyl)tetraphosphate <=> ADP. P1,P4-Bis(5'-adenosyl)tetraphosphate + H2O <=> 2 ADP (R00125, EC 3.6.1.41). Catalysed by bis(5'-nucleosyl)-tetraphosphatase (symmetrical): apaH (KPNIH30_04055).
AMP <=> Adenine. AMP + H2O <=> Adenine + D-Ribose 5-phosphate (R00182, EC 3.2.2.4). Catalysed by AMP nucleosidase: KPNIH30_17570; pyrimidine/purine-5'-nucleotide nucleosidase: KPNIH30_21185.
Adenosine <=> Adenine. Adenosine + Orthophosphate <=> Adenine + alpha-D-Ribose 1-phosphate (R01561, EC 2.4.2.1). Catalysed by purine-nucleoside phosphorylase: deoD; purine-nucleoside/S-methyl-5'-thioadenosine phosphorylase / adenosine deaminase: KPNIH30_15770, KPNIH30_20150; purine/pyrimidine-nucleoside phosphorylase: KPNIH30_05545.
AMP <=> Adenine. AMP + Diphosphate <=> Adenine + 5-Phospho-alpha-D-ribose 1-diphosphate (R00190, EC 2.4.2.7). Catalysed by adenine phosphoribosyltransferase: KPNIH30_06145.
ATP <=> AMP. ATP + H2O <=> AMP + Diphosphate (R00087, EC 3.6.1.9). Catalysed by nucleoside triphosphate diphosphatase: mazG.
ATP <=> 3',5'-Cyclic AMP. ATP <=> 3',5'-Cyclic AMP + Diphosphate (R00089, EC 4.6.1.1). Catalysed by adenylate cyclase, class 1: cyaA.
3',5'-Cyclic AMP <=> AMP. 3',5'-Cyclic AMP + H2O <=> AMP (R00191, EC 3.1.4.53). Catalysed by 3',5'-cyclic-AMP phosphodiesterase: KPNIH30_02895, KPNIH30_23030.
dATP <=> dADP. dATP + Pyruvate <=> dADP + Phosphoenolpyruvate (R01138, EC 2.7.1.40). Catalysed by pyruvate kinase: KPNIH30_15870, KPNIH30_17165.
dADP <=> dAMP. ATP + dAMP <=> ADP + dADP (R01547, EC 2.7.4.3). Catalysed by adenylate kinase: adk.
dAMP <=> Deoxyadenosine. dAMP + H2O <=> Deoxyadenosine + Orthophosphate (R02088, EC 3.1.3.5, 3.1.3.89). Catalysed by 5'-nucleotidase: KPNIH30_07870; 5'/3'-nucleotidase: surE; 5'-deoxynucleotidase: KPNIH30_18935; 5'-nucleotidase / UDP-sugar diphosphatase: ushA.
Deoxyadenosine <=> Deoxyinosine. Deoxyadenosine + H2O <=> Deoxyinosine + Ammonia (R02556, EC 3.5.4.4). Catalysed by adenosine deaminase: KPNIH30_14975.
Deoxyadenosine <=> Adenine. Deoxyadenosine + Orthophosphate <=> Adenine + 2-Deoxy-D-ribose 1-phosphate (R02557, EC 2.4.2.1). Catalysed by purine-nucleoside phosphorylase: deoD.
ATP <=> dATP. ATP + Formate <=> dATP + CO2 + H2O (R11634, EC 1.1.98.6). Catalysed by ribonucleoside-triphosphate reductase (formate): KPNIH30_02660.
Methanesulfonic acid <=> Sulfite. Methanesulfonic acid + Reduced FMN + Oxygen <=> FMN + Sulfite + H2O + Formaldehyde (R10206, EC 1.14.14.34, 1.14.14.5). Catalysed by FMN reductase: KPNIH30_09520; alkanesulfonate monooxygenase: KPNIH30_09510, KPNIH30_15750, KPNIH30_21240.
Dimethyl sulfide <=> Dimethyl sulfoxide. Dimethyl sulfide + Menaquinone + H2O <=> Dimethyl sulfoxide + Menaquinol (R09501, EC 1.8.5.3). Catalysed by anaerobic dimethyl sulfoxide reductase subunit A: KPNIH30_09295; anaerobic dimethyl sulfoxide reductase subunit B: KPNIH30_09300, KPNIH30_12900; anaerobic dimethyl sulfoxide reductase subunit C: KPNIH30_09305.
L-Methionine <=> L-Methionine S-oxide. L-Methionine + Thioredoxin disulfide + H2O <=> L-Methionine S-oxide + Thioredoxin (R02025, EC 1.8.4.14). Catalysed by L-methionine (R)-S-oxide reductase: KPNIH30_17050.
Cob(I)yrinate a,c diamide <=> Adenosyl cobyrinate a,c diamide. Cob(I)yrinate a,c diamide + ATP <=> Adenosyl cobyrinate a,c diamide + Triphosphate (R05220, EC 2.5.1.17). Catalysed by cob(I)alamin adenosyltransferase: KPNIH30_23290; cob(I)alamin adenosyltransferase: KPNIH30_11310.
1-(5'-Phosphoribosyl)-5-amino-4-imidazolecarboxamide <=> 5-Amino-4-imidazolecarboxyamide. 1-(5'-Phosphoribosyl)-5-amino-4-imidazolecarboxamide + Diphosphate <=> 5-Amino-4-imidazolecarboxyamide + 5-Phospho-alpha-D-ribose 1-diphosphate (R04378, EC 2.4.2.7). Catalysed by adenine phosphoribosyltransferase: KPNIH30_06145.
IMP <=> Inosine. ATP + Inosine <=> ADP + IMP (R01131, EC 2.7.1.73). Catalysed by inosine kinase: KPNIH30_06180.
Hypoxanthine <=> Adenine. Adenine + H2O <=> Hypoxanthine + Ammonia (R01244, EC 3.5.4.2). Catalysed by adenine deaminase: KPNIH30_18275.
Hypoxanthine <=> Deoxyinosine. Deoxyinosine + Orthophosphate <=> Hypoxanthine + 2-Deoxy-D-ribose 1-phosphate (R02748, EC 2.4.2.1). Catalysed by purine-nucleoside phosphorylase: deoD.
IMP <=> Hypoxanthine. IMP + Diphosphate <=> Hypoxanthine + 5-Phospho-alpha-D-ribose 1-diphosphate (R01132, EC 2.4.2.8). Catalysed by hypoxanthine phosphoribosyltransferase: KPNIH30_04545.
IMP <=> GMP. IMP + Ammonia + NADP+ <=> GMP + NADPH + H+ (R01134, EC 1.7.1.7). Catalysed by GMP reductase: KPNIH30_04385.
Dimethylallyl diphosphate <=> tRNA containing 6-isopentenyladenosine. Dimethylallyl diphosphate + tRNA adenine <=> Diphosphate + tRNA containing 6-isopentenyladenosine (R01122, EC 2.5.1.75). Catalysed by tRNA dimethylallyltransferase: miaA (KPNIH30_02270).
3-Methyl-2-oxobutanoic acid <=> L-Valine. L-Valine + Pyruvate <=> 3-Methyl-2-oxobutanoic acid + L-Alanine (R01215, EC 2.6.1.66). Catalysed by valine--pyruvate aminotransferase: avtA (KPNIH30_25700); alanine-synthesizing transaminase: KPNIH30_18930.
2-Oxobutanoate <=> Propanoyl-CoA. 2-Oxobutanoate + CoA <=> Propanoyl-CoA + Formate (R06987, EC 2.3.1.54). Catalysed by formate C-acetyltransferase: KPNIH30_09325, KPNIH30_16735.
alpha-D-Glucose <=> D-Fructose (R00878, EC 5.3.1.5). Catalysed by xylose isomerase: KPNIH30_03055, KPNIH30_25665.
D-Fructose <=> D-Fructose 6-phosphate. ATP + D-Fructose <=> ADP + D-Fructose 6-phosphate (R00760, EC 2.7.1.4). Catalysed by fructokinase: KPNIH30_05555, KPNIH30_06850, KPNIH30_20865.
D-Fructose 1-phosphate <=> Glycerone phosphate. D-Fructose 1-phosphate <=> Glycerone phosphate + D-Glyceraldehyde (R02568, EC 4.1.2.13). Catalysed by fructose-bisphosphate aldolase, class II: KPNIH30_00255, KPNIH30_05615, KPNIH30_22260; fructose-bisphosphate aldolase, class I: KPNIH30_18245.
D-Fructose 1-phosphate <=> D-Fructose 1,6-bisphosphate. ATP + D-Fructose 1-phosphate <=> ADP + D-Fructose 1,6-bisphosphate (R13203, EC 2.7.1.56). Catalysed by 1-phosphofructokinase: fruK (KPNIH30_18505).
D-Mannose <=> D-Mannose 6-phosphate. Protein N(pi)-phospho-L-histidine + D-Mannose <=> Protein histidine + D-Mannose 6-phosphate (R02630, EC 2.7.1.191). Catalysed by mannose PTS system EIIA component: KPNIH30_07130; mannose PTS system EIIAB component: KPNIH30_16965; mannose PTS system EIIC component: KPNIH30_16970; mannose PTS system EIID component: KPNIH30_16975.
D-Fructose <=> D-Fructose 1-phosphate. Protein N(pi)-phospho-L-histidine + D-Fructose <=> Protein histidine + D-Fructose 1-phosphate (R03232, EC 2.7.1.202). Catalysed by fructose PTS system EIIA component: KPNIH30_13850; fructose PTS system EIIB component: KPNIH30_13840; fructose PTS system EIIBC or EIIC component: KPNIH30_13835, KPNIH30_18500, KPNIH30_23585.
alpha-D-Glucose <=> beta-D-Glucose (R01602, EC 5.1.3.3). Catalysed by aldose 1-epimerase: galM.
beta-D-Glucose <=> beta-D-Glucose 6-phosphate. ATP + beta-D-Glucose <=> ADP + beta-D-Glucose 6-phosphate (R01600, EC 2.7.1.2). Catalysed by glucokinase: glk.
alpha-D-Glucose 6-phosphate <=> alpha-D-Glucose. Protein N(pi)-phospho-L-histidine + D-Glucose <=> Protein histidine + alpha-D-Glucose 6-phosphate (R02738, EC 2.7.1.199). Catalysed by sugar PTS system EIIA component: KPNIH30_19375; glucose PTS system EIICB or EIICBA component: KPNIH30_10395; maltose/glucose PTS system EIICB component: KPNIH30_12540.
CTP <=> CMP. CTP + H2O <=> CMP + Diphosphate (R00515, EC 3.6.1.65, 3.6.1.9, 3.6.1.-). Catalysed by nucleoside triphosphate diphosphatase: mazG; nucleoside triphosphate pyrophosphatase: KPNIH30_24110; (d)CTP diphosphatase: KPNIH30_11010.
CMP <=> Cytosine. CMP + H2O <=> Cytosine + D-Ribose 5-phosphate (R00510, EC 3.2.2.10). Catalysed by pyrimidine/purine-5'-nucleotide nucleosidase: KPNIH30_21185.
CMP <=> Cytidine. CMP + H2O <=> Cytidine + Orthophosphate (R00511, EC 3.1.3.5, 3.1.3.-). Catalysed by 5'-nucleotidase: KPNIH30_07870; 5'/3'-nucleotidase: surE; pyrimidine 5'-nucleotidase: KPNIH30_03675; 5'-nucleotidase / UDP-sugar diphosphatase: ushA.
Cytidine <=> Uridine. Cytidine + H2O <=> Uridine + Ammonia (R01878, EC 3.5.4.5). Catalysed by cytidine deaminase: KPNIH30_18425.
Uridine <=> Uracil. Uridine + H2O <=> Uracil + D-Ribose (R01080, EC 3.2.2.3, 3.2.2.8). Catalysed by pyrimidine-specific ribonucleoside hydrolase: rihA (KPNIH30_14720); non-specific riboncleoside hydrolase: KPNIH30_03935.
Uracil <=> Cytosine. Cytosine + H2O <=> Uracil + Ammonia (R00974, EC 3.5.4.1). Catalysed by cytosine/creatinine deaminase: KPNIH30_07535, KPNIH30_15380, KPNIH30_24715.
Cytidine <=> Cytosine. Cytidine + H2O <=> Cytosine + D-Ribose (R02137, EC 3.2.2.8). Catalysed by pyrimidine-specific ribonucleoside hydrolase: rihA; non-specific riboncleoside hydrolase: KPNIH30_03935.
Cytidine <=> Cytosine. Cytidine + Orthophosphate <=> Cytosine + alpha-D-Ribose 1-phosphate (R02296, EC 2.4.2.2). Catalysed by purine/pyrimidine-nucleoside phosphorylase: KPNIH30_05545.
CMP <=> Cytidine. ATP + Cytidine <=> ADP + CMP (R00513, EC 2.7.1.48). Catalysed by uridine kinase: KPNIH30_18090.
CMP <=> Cytidine. UTP + Cytidine <=> UDP + CMP (R00516). Catalysed by uridine kinase: KPNIH30_18090.
CMP <=> Cytidine. GTP + Cytidine <=> GDP + CMP (R00517, EC 2.7.1.48). Catalysed by uridine kinase: KPNIH30_18090.
CMP <=> Cytidine. dATP + Cytidine <=> dADP + CMP (R01548). Catalysed by uridine kinase: KPNIH30_18090.
CMP <=> Cytidine. dGTP + Cytidine <=> dGDP + CMP (R02091). Catalysed by uridine kinase: KPNIH30_18090.
CMP <=> Cytidine. dCTP + Cytidine <=> dCDP + CMP (R02371). Catalysed by uridine kinase: KPNIH30_18090.
CMP <=> Cytidine. dUTP + Cytidine <=> dUDP + CMP (R02372). Catalysed by uridine kinase: KPNIH30_18090.
CDP <=> CMP. ATP + CMP <=> ADP + CDP (R00512, EC 2.7.4.25). Catalysed by CMP/dCMP kinase: cmk (KPNIH30_09355).
dCTP <=> dCMP. dCTP + H2O <=> dCMP + Diphosphate (R01668, EC 3.6.1.65). Catalysed by (d)CTP diphosphatase: KPNIH30_11010.
dCTP <=> dUTP. dCTP + H2O <=> dUTP + Ammonia (R02325, EC 3.5.4.13). Catalysed by dCTP deaminase: KPNIH30_18085.
dUDP <=> dUMP. ATP + dUMP <=> ADP + dUDP (R02098, EC 2.7.4.9). Catalysed by dTMP kinase: KPNIH30_10380.
dUTP <=> UTP. UTP + Formate <=> dUTP + CO2 + H2O (R11635, EC 1.1.98.6). Catalysed by ribonucleoside-triphosphate reductase (formate): KPNIH30_02660.
CTP <=> dCTP. CTP + Formate <=> dCTP + CO2 + H2O (R11636, EC 1.1.98.6). Catalysed by ribonucleoside-triphosphate reductase (formate): KPNIH30_02660.
Glutaconyl-1-CoA <=> Crotonoyl-CoA. Glutaconyl-1-CoA <=> Crotonoyl-CoA + CO2 (R03028, EC 1.3.8.6, 7.2.4.5). Catalysed by carboxybiotin decarboxylase: KPNIH30_03965.
Cadaverine <=> 5-Aminopentanal. Cadaverine + H2O + Oxygen <=> 5-Aminopentanal + Ammonia + Hydrogen peroxide (R06740, EC 1.4.3.21). Catalysed by primary-amine oxidase: tynA (KPNIH30_12305).
L-Serine <=> D-Serine (R00589, EC 5.1.1.10). Catalysed by amino-acid racemase: KPNIH30_21725.
D-Serine <=> Pyruvate. D-Serine <=> Pyruvate + Ammonia (R00221, EC 4.3.1.18). Catalysed by D-serine dehydratase: KPNIH30_03450, KPNIH30_26470.
L-Serine <=> Dehydroalanine. L-Serine <=> Dehydroalanine + H2O (R00590, EC 4.3.1.17). Catalysed by L-serine dehydratase: KPNIH30_16945, KPNIH30_21195.
L-Serine <=> L-Cysteine. L-Serine + Hydrogen sulfide <=> L-Cysteine + H2O (R00891, EC 4.2.1.22). Catalysed by cystathionine beta-synthase: KPNIH30_22845.
L-Serine <=> 5,10-Methylenetetrahydromethanopterin. L-Serine + 5,6,7,8-Tetrahydromethanopterin <=> 5,10-Methylenetetrahydromethanopterin + Glycine + H2O (R09099, EC 2.1.2.1). Catalysed by glycine hydroxymethyltransferase: KPNIH30_19935.
D-Glycerate <=> 2-Hydroxy-3-oxopropanoate. D-Glycerate + NAD+ <=> 2-Hydroxy-3-oxopropanoate + NADH + H+ (R01745, EC 1.1.1.60). Catalysed by 2-hydroxy-3-oxopropionate reductase: garR (KPNIH30_23535).
D-Glycerate <=> 2-Hydroxy-3-oxopropanoate. D-Glycerate + NADP+ <=> 2-Hydroxy-3-oxopropanoate + NADPH + H+ (R01747, EC 1.1.1.60). Catalysed by 2-hydroxy-3-oxopropionate reductase: garR.
Chitin <=> N-Acetyl-D-glucosamine. Chitin + H2O <=> N-Acetyl-D-glucosamine + Chitin (R01206, EC 3.2.1.14). Catalysed by chitinase: KPNIH30_10905.
Chitin <=> Chitobiose. Chitin + H2O <=> Chitobiose + Chitin (R02334, EC 3.2.1.14). Catalysed by chitinase: KPNIH30_10905.
Chitobiose <=> N-Acetyl-D-glucosamine. Chitobiose + H2O <=> 2 N-Acetyl-D-glucosamine (R00022, EC 3.2.1.52). Catalysed by beta-N-acetylhexosaminidase: KPNIH30_10420.
Uroporphyrinogen I <=> Coproporphyrinogen I. Uroporphyrinogen I <=> Coproporphyrinogen I + 4 CO2 (R04972, EC 4.1.1.37). Catalysed by uroporphyrinogen decarboxylase: hemE.
Heme <=> Heme O. Heme + H2O + trans,trans-Farnesyl diphosphate <=> Heme O + Diphosphate (R07411, EC 2.5.1.141). Catalysed by heme o synthase: KPNIH30_05830.
Hydroxyproline <=> L-1-Pyrroline-3-hydroxy-5-carboxylate. Hydroxyproline + NAD+ <=> L-1-Pyrroline-3-hydroxy-5-carboxylate + NADH + H+ (R03291, EC 1.5.1.2). Catalysed by pyrroline-5-carboxylate reductase: KPNIH30_05515.
Hydroxyproline <=> L-1-Pyrroline-3-hydroxy-5-carboxylate. Hydroxyproline + NADP+ <=> L-1-Pyrroline-3-hydroxy-5-carboxylate + NADPH + H+ (R03293, EC 1.5.1.2). Catalysed by pyrroline-5-carboxylate reductase: KPNIH30_05515.
alpha-D-Ribose 1-phosphate <=> D-Ribose 5-phosphate (R01057, EC 5.4.2.2, 5.4.2.7). Catalysed by phosphoglucomutase: KPNIH30_07950; phosphopentomutase: KPNIH30_03720.
UMP <=> UTP. UTP + H2O <=> UMP + Diphosphate (R00662, EC 3.6.1.9, 3.6.1.-). Catalysed by nucleoside triphosphate diphosphatase: mazG; nucleoside triphosphate pyrophosphatase: KPNIH30_24110; UTP pyrophosphatase: KPNIH30_23410.
UMP <=> Uridine. UMP + H2O <=> Uridine + Orthophosphate (R00963, EC 3.1.3.5, 3.1.3.-). Catalysed by 5'-nucleotidase: KPNIH30_07870; 5'/3'-nucleotidase: surE; pyrimidine 5'-nucleotidase: KPNIH30_03675; 5'-nucleotidase / UDP-sugar diphosphatase: ushA.
UMP <=> Uracil. UMP + Diphosphate <=> Uracil + 5-Phospho-alpha-D-ribose 1-diphosphate (R00966, EC 2.4.2.9). Catalysed by uracil phosphoribosyltransferase: upp (KPNIH30_19675).
UMP <=> Uridine. UTP + Uridine <=> UDP + UMP (R00967). Catalysed by uridine kinase: KPNIH30_18090.
UMP <=> Uridine. GTP + Uridine <=> GDP + UMP (R00968, EC 2.7.1.48). Catalysed by uridine kinase: KPNIH30_18090.
UMP <=> Uridine. ITP + Uridine <=> IDP + UMP (R00970). Catalysed by uridine kinase: KPNIH30_18090.
UMP <=> Uridine. dGTP + Uridine <=> dGDP + UMP (R01880). Catalysed by uridine kinase: KPNIH30_18090.
UMP <=> Uridine. dTTP + Uridine <=> dTDP + UMP (R02097). Catalysed by uridine kinase: KPNIH30_18090.
UMP <=> Uridine. dCTP + Uridine <=> dCDP + UMP (R02327). Catalysed by uridine kinase: KPNIH30_18090.
UMP <=> Uridine. dUTP + Uridine <=> dUDP + UMP (R02332). Catalysed by uridine kinase: KPNIH30_18090.
UMP <=> Uracil. UMP + H2O <=> Uracil + D-Ribose 5-phosphate (R12955, EC 3.2.2.10). Catalysed by pyrimidine/purine-5'-nucleotide nucleosidase: KPNIH30_21185.
Riboflavin <=> FMN. FMN + H2O <=> Riboflavin + Orthophosphate (R00548, EC 3.1.3.102, 3.1.3.2). Catalysed by 4-phytase / acid phosphatase: KPNIH30_07515; acid phosphatase (class B): KPNIH30_01540; acid phosphatase (class A): KPNIH30_10980; FMN hydrolase / 5-amino-6-(5-phospho-D-ribitylamino)uracil phosphatase: KPNIH30_08795; FMN hydrolase / 5-amino-6-(5-phospho-D-ribitylamino)uracil phosphatase: KPNIH30_00855.
Thiamin diphosphate <=> Thiamin monophosphate. Thiamin diphosphate + H2O <=> Thiamin monophosphate + Orthophosphate (R00615, EC 3.6.1.-). Catalysed by ribosome biogenesis GTPase / thiamine phosphate phosphatase: KPNIH30_02210.
